One subsystem of Lactobacillus reuteri strain KLR3002 (Tjmoutinho/Lactobacillus), a genome-scale metabolic model of Limosilactobacillus reuteri: 8 reactions and 6 genes.
The model file names no subsystems; reactions are grouped by the subsystem or pathway that their identifiers have in BiGG, VMH, KEGG or MetaCyc, so a group may be only a fragment of its pathway.

1. D-ribulose 5-phosphate formate-lyase (L-3,4-dihydroxybutan-2-one 4-phosphate-forming), EC 4.1.99.12
   D-Ribulose5-phosphate -> Formate + H+ + 3-4-dihydroxy-2-butanone4-phosphate  (cytosol)
   Genes: (1598_._299_._peg_._1165 or 1598_._299_._peg_._695) and 1598_._299_._peg_._1165

2. 5-amino-6-(D-ribitylamino)uracil butanedionetransferase, EC 2.5.1.78
   4--1-D-Ribitylamino-5-aminouracil + 3-4-dihydroxy-2-butanone4-phosphate <-> 2 H2O + Phosphate + H+ + 6-7-Dimethyl-8--1-D-ribityllumazine  (cytosol)
   Genes: 1598_._299_._peg_._1166

3. 6,7-Dimethyl-8-(1-D-ribityl)lumazine:6,7-dimethyl-8-(1-D-ribityl)lumazine 2,3-butanediyltransferase, EC 2.5.1.9
   H+ + 2 6-7-Dimethyl-8--1-D-ribityllumazine -> Riboflavin + 4--1-D-Ribitylamino-5-aminouracil  (cytosol)
   Genes: 1598_._299_._peg_._1164

4. ATP:riboflavin 5'-phosphotransferase, EC 2.7.1.26
   ATP + Riboflavin <-> ADP + FMN + H+  (cytosol)
   Genes: 1598_._299_._peg_._113 and 1598_._299_._peg_._113

5. ATP:FMN adenylyltransferase, EC 2.7.7.2
   ATP + FMN -> PPi + FAD  (cytosol)
   Genes: 1598_._299_._peg_._113 and 1598_._299_._peg_._113

6. GTP 7,8-8,9-dihydrolase (diphosphate-forming), EC 3.5.4.25
   3 H2O + GTP -> PPi + Formate + 3 H+ + 2,5-Diamino-6-(5'-phosphoribosylamino)-4-pyrimidineone  (cytosol)
   Genes: 1598_._299_._peg_._1165

7. 2,5-Diamino-6-hydroxy-4-(5-phosphoribosylamino)-pyrimidine 2-aminohydrolase, EC 3.5.4.26
   H2O + H+ + 2,5-Diamino-6-(5'-phosphoribosylamino)-4-pyrimidineone -> NH3 + 5-Amino-6--5-phosphoribosylaminouracil  (cytosol)
   Genes: 1598_._299_._peg_._1163 and 1598_._299_._peg_._1163

8. 5-amino-6-(5-phosphoribitylamino)uracil:NADP+ 1'-oxidoreductase, EC 1.1.1.193
   NADP + 5-Amino-6--5-phosphoribitylaminouracil <-> NADPH + H+ + 5-Amino-6--5-phosphoribosylaminouracil  (cytosol)
   Genes: 1598_._299_._peg_._1163 or 1598_._299_._peg_._1163

Genes: 1598_._299_._peg_._1165, 1598_._299_._peg_._695, 1598_._299_._peg_._113, 1598_._299_._peg_._1166, 1598_._299_._peg_._1164, 1598_._299_._peg_._1163

Subsystem: Riboflavin metabolism